Glycerolipid metabolism in Lactiplantibacillus plantarum
Subsystem of Lactobacillus plantarum strain Nizo1837 (Tjmoutinho/Lactobacillus), a genome-scale metabolic model of Lactiplantibacillus plantarum. It holds 4 reactions and 9 genes.
The model file names no subsystems; reactions are grouped by the subsystem or pathway that their identifiers have in BiGG, VMH, KEGG or MetaCyc, so a group may be only a fragment of its pathway.

reaction | equation | compartment | EC | gene rule | PMID
ATP:glycerol 3-phosphotransferase | ATP + Glycerol <-> ADP + H+ + Glycerol-3-phosphate | cytosol | 2.7.1.30 | 1590_._264_._peg_._81 or 1590_._264_._peg_._944 | -
Glycerol:NAD+ oxidoreductase | NAD + Glycerol <-> NADH + H+ + D-Glyceraldehyde | cytosol | 1.1.1.-, 1.1.1.1, 1.1.1.21 | 1590_._264_._peg_._1595 or 1590_._264_._peg_._2109 or 1590_._264_._peg_._2267 or 1590_._264_._peg_._408 or 1590_._264_._peg_._737 | -
D-Glyceraldehyde:NAD+ oxidoreductase | H2O + NAD + D-Glyceraldehyde -> NADH + 2 H+ + Glycerate | cytosol | 1.2.1.3 | 1590_._264_._peg_._651 | -
propane-1,3-diol:NAD+ 1-oxidoreductase | NAD + 1,3-Propanediol <-> NADH + H+ + 3-Hydroxypropanal | cytosol | 1.1.1.202 | 1590_._264_._peg_._2266 or 1590_._264_._peg_._2266 | -